Bile acid metabolism in Escherichia coli PA31
Subsystem of AGORA2 Escherichia coli PA31, a genome-scale metabolic model of Escherichia coli PA31, version 2.01. It holds 3 reactions.

1. 7-alpha-hydroxysteroid dehydrogenase
   Cholate + NAD+ <-> 3alpha,12alpha-Dihydroxy-7-oxo-5beta-cholanate + H+ + NADH  (cytosol)

2. 7-alpha hydroxysteroid dehydrogenase, NAD+ dependent, cholate specific, periplasmatic
   Cholate [periplasm] + NAD+ [cytosol] <-> 3alpha,12alpha-Dihydroxy-7-oxo-5beta-cholanate [periplasm] + H+ [cytosol] + NADH [cytosol]

3. 7-alpha hydroxysteroid dehydrogenase, NAD+ dependent, chenodeoxycholate specific, periplasmatic
   chenodeoxycholate [periplasm] + NAD+ [cytosol] <-> 7-Dehydrochenodeoxycholate [periplasm] + H+ [cytosol] + NADH [cytosol]